One subsystem of Lactobacillus agilis strain UMNLA2 (Tjmoutinho/Lactobacillus), a genome-scale metabolic model of Ligilactobacillus agilis: 3 reactions and 3 genes.
The model file names no subsystems; reactions are grouped by the subsystem or pathway that their identifiers have in BiGG, VMH, KEGG or MetaCyc, so a group may be only a fragment of its pathway.

1. 4-hydroxy-5-phenyltetrahydro-1,3-oxazin-2-one:NAD+ oxidoreductase, EC 1.1.1.1
   NAD + 4-Hydroxy-5-phenyltetrahydro-1,3-oxazin-2-one <=> NADH + H+ + 5-Phenyl-1,3-oxazinane-2,4-dione  (cytosol)
   Genes: 1601_._15_._peg_._1253 or 1601_._15_._peg_._14 or 1601_._15_._peg_._531

2. alcophosphamide:NAD+ oxidoreductase, EC 1.1.1.1
   NADH + H+ + Aldophosphamide <=> NAD + Alcophosphamide  (cytosol)
   Genes: 1601_._15_._peg_._1253 or 1601_._15_._peg_._14 or 1601_._15_._peg_._531

3. 2-phenyl-1,3-propanediol monocarbamate:NAD+ oxidoreductase, EC 1.1.1.1
   NAD + 2-Phenyl-1,3-propanediol monocarbamate <=> NADH + H+ + 3-Carbamoyl-2-phenylpropionaldehyde  (cytosol)
   Genes: 1601_._15_._peg_._1253 or 1601_._15_._peg_._14 or 1601_._15_._peg_._531

Subsystem: Drug metabolism - cytochrome P450